One subsystem of 428_or_mb1_mdr_rdr_dp_mb2_lib_bz_fix (JorgeAEP/JorgeEspejel_MasterThesis), a genome-scale metabolic model of an organism or community that the file does not name: 8 reactions and 9 genes.
The model file names no subsystems; reactions are grouped by the subsystem or pathway that their identifiers have in BiGG, VMH, KEGG or MetaCyc, so a group may be only a fragment of its pathway.

1. Isocitrate lyase, EC 4.1.3.1
   Isocitrate => Glyoxylate + Succinate  (cytosol)
   Genes: IHNGAE_02537

2. Malate synthase, EC 2.3.3.9
   Acetyl-CoA + Glyoxylate + H2O => CoA + H+ + L-Malate  (cytosol)
   Genes: IHNGAE_05127

3. Malic enzyme (NAD), EC 1.1.1.38, 1.1.1.39
   L-Malate + NAD+ => CO2 + NADH + Pyruvate  (cytosol)
   Genes: IHNGAE_00303

4. Malic enzyme (NADP), EC 1.1.1.40
   L-Malate + NADP+ => CO2 + NADPH + Pyruvate  (cytosol)
   Genes: IHNGAE_00303 or IHNGAE_01665

5. Inorganic diphosphatase, EC 3.6.1.1
   H2O + Diphosphate => H+ + 2 Phosphate  (cytosol)
   Genes: IHNGAE_03540 or IHNGAE_03606 or IHNGAE_03735

6. Inorganic triphosphatase, EC 3.6.1.25
   H2O + Inorganic triphosphate => H+ + Phosphate + Diphosphate  (cytosol)
   Genes: IHNGAE_03606 or IHNGAE_03735

7. Phosphoenolpyruvate carboxylase, EC 4.1.1.31
   CO2 + H2O + Phosphoenolpyruvate => H+ + Oxaloacetate + Phosphate  (cytosol)
   Genes: IHNGAE_01831

8. Phosphoenolpyruvate carboxykinase, EC 4.1.1.49
   ATP + Oxaloacetate => ADP + CO2 + Phosphoenolpyruvate  (cytosol)
   Genes: IHNGAE_00588

Genes: IHNGAE_02537, IHNGAE_05127, IHNGAE_00303, IHNGAE_01665, IHNGAE_03540, IHNGAE_03606, IHNGAE_03735, IHNGAE_01831, IHNGAE_00588

Subsystem: Anaplerotic Reactions